# De Novo Triacylglycerol Biosynthesis TG(18:0/18:1(11Z)/20:4(5Z,8Z,11Z,14Z)) (SMP0089850, PW090870)

Organism: Rattus norvegicus
Category: Metabolic

## Description
A triglyceride (TG, triacylglycerol, TAG, or triacylglyceride) is an ester derived from glycerol and three fatty acids. Triglycerides are the main constituents of body fat in humans and other animals, as well as vegetable fat. They are also present in the blood to enable the bidirectional transference of adipose fat and blood glucose from the liver, and are a major component of human skin oils (Wikipedia). De novo biosynthesis of triglycerides is also known as the phosphatidic acid pathway, and it is mainly associated with the liver and adipose tissue. All membrane-localized enzymes are coloured dark green in the image. First, dihydroxyacetone phosphate (or glycerone phosphate) from glycolysis is used by the cytosolic enzyme glycerol-3-phosphate dehydrogenase [NAD(+)] to synthesize sn-glycerol 3-phosphate. Second, the mitochondrial outer membrane enzyme glycerol-3-phosphate acyltransferase esterifies an acyl-group to the sn-1 position of sn-glycerol 3-phosphate to form 1-acyl-sn-glycerol 3-phosphate (lysophosphatidic acid or LPA). The next three steps are localized to the endoplasmic reticulum membrane. The enzyme 1-acyl-sn-glycerol-3-phosphate acyltransferase converts LPA into phosphatidic acid (1,2-diacyl-sn-glycerol 3-phosphate) by esterifying an acyl-group to the sn-2 position of the glycerol backbone. Next, magnesium-dependent phosphatidate phosphatase catalyzes the conversion of phosphatidic acid into diacylglycerol. Last, the enzyme diacylglycerol O-acyltransferase synthesizes triacylglycerol from diacylglycerol and a fatty acyl-CoA.

## Proteins
Glycerol-3-phosphate dehydrogenase [NAD(+)] (Gpd1l, D3ZAP9); Glycerol-3-phosphate acyltransferase 2, mitochondrial (Gpat2, D3ZI76); 1-acylglycerol-3-phosphate O-acyltransferase 1; Lipin 2; Diacylglycerol O-acyltransferase 1 (Dgat1, Q9ERM3)

## Metabolites
Arachidonyl-CoA; Coenzyme A; DG(18:0/18:1(11Z)/0:0); Dihydroxyacetone phosphate; Glycerol 3-phosphate; Hydrogen Ion; LPA(18:0/0:0); NAD; NADH; PA(18:0/18:1(11Z)); Phosphate; Stearoyl-CoA; TG(18:0/18:1(11Z)/20:4(5Z,8Z,11Z,14Z)); Water; cis-Vaccenoyl-CoA

## Steps
1. NADH + Dihydroxyacetone phosphate + Hydrogen Ion => NAD + Glycerol 3-phosphate; enzyme: Glycerol-3-phosphate dehydrogenase [NAD(+)], cytoplasmic (Gpd1l)
2. Stearoyl-CoA + Glycerol 3-phosphate => Coenzyme A + LPA(18:0/0:0); enzyme: Glycerol-3-phosphate acyltransferase 2, mitochondrial (Gpat2)
3. Transport: LPA(18:0/0:0) [Mitochondrial Outer Membrane] => LPA(18:0/0:0) [Endoplasmic Reticulum Membrane]
4. LPA(18:0/0:0) + cis-Vaccenoyl-CoA => Coenzyme A + PA(18:0/18:1(11Z)); enzyme: 1-acylglycerol-3-phosphate O-acyltransferase 1
5. Water + PA(18:0/18:1(11Z)) => DG(18:0/18:1(11Z)/0:0) + Phosphate; enzyme: Lipin 2
6. DG(18:0/18:1(11Z)/0:0) + Arachidonyl-CoA => Coenzyme A + TG(18:0/18:1(11Z)/20:4(5Z,8Z,11Z,14Z)); enzyme: Diacylglycerol O-acyltransferase (Dgat1)

## Linked pathways
Glycolysis via Dihydroxyacetone phosphate